Dioxin degradation in Escherichia coli (strain ATCC 55124 / KO11)
Subsystem of Path2Models BMID000000141052, a genome-scale metabolic model of Escherichia coli (strain ATCC 55124 / KO11). It holds 8 reactions and 19 genes.
The model assigns no subsystems; reactions are grouped by the KEGG pathway of their KEGG reaction, so a group may be only a fragment of its pathway. Arrows are two-way because the pipeline did not curate directions.

1. R02601, EC 4.2.1.-, 4.2.1.80
   H2O + 2-Hydroxy-2,4-pentadienoate <-> 4-hydroxy-2-oxopentanoate  (intracellular)
   Genes: EKO11_3492 or MetaCyc_GI1Q_3558_MONOMER or MetaCyc_GI1Q_4042_MONOMER

2. 4-hydroxy-2-oxopentanoate pyruvate-lyase (acetaldehyde-forming), EC 4.1.3.39
   pyruvate + acetaldehyde <-> 4-hydroxy-2-oxopentanoate  (intracellular)
   Genes: EKO11_3490 or MetaCyc_GI1Q_3556_MONOMER or MetaCyc_GI1Q_4043_MONOMER

3. acetaldehyde:NAD+ oxidoreductase (CoA-acetylating), EC 1.2.1.10
   H(+) + NADH(2-) + acetyl-CoA(4-) <-> CoA + acetaldehyde + NAD(+)  (intracellular)
   Genes: EKO11_1283 or EKO11_2613 or EKO11_3491 or MetaCyc_GI1Q_138_MONOMER or MetaCyc_GI1Q_1309_MONOMER or MetaCyc_GI1Q_2335_MONOMER or MetaCyc_GI1Q_2447_MONOMER or MetaCyc_GI1Q_2472_MONOMER or MetaCyc_GI1Q_2596_MONOMER or MetaCyc_GI1Q_3557_MONOMER

4. biphenyl,NADH2:oxygen oxidoreductase (2,3-hydroxylating), EC 1.14.12.18
   H(+) + NADH(2-) + biphenyl + dioxygen <-> (1S,2R)-3-phenylcyclohexa-3,5-diene-1,2-diol + NAD(+)  (intracellular)
   Genes: EKO11_1191 or EKO11_1193

5. biphenyl,NADH:oxygen oxidoreductase (2,3-hydroxylating), EC 1.14.12.18
   H(+) + biphenyl + dioxygen + NADPH <-> (1S,2R)-3-phenylcyclohexa-3,5-diene-1,2-diol + NADP(+)  (intracellular)
   Genes: EKO11_1191 or EKO11_1193

6. R05262, EC 1.14.12.18
   H(+) + dioxygen + NADPH + 4-chlorobiphenyl <-> NADP(+) + (1S,2R)-3-(4-chlorophenyl)cyclohexa-3,5-diene-1,2-diol  (intracellular)
   Genes: EKO11_1191 or EKO11_1193

7. biphenyl,NADH:oxygen oxidoreductase (2,3-hydroxylating), EC 1.14.12.18
   H(+) + NADH(2-) + dioxygen + 4-chlorobiphenyl <-> (1S,2R)-3-(4-chlorophenyl)cyclohexa-3,5-diene-1,2-diol + NAD(+)  (intracellular)
   Genes: EKO11_1191 or EKO11_1193

8. R03966, EC 5.3.2.-, 5.3.2.6
   (3E)-2-oxohex-3-enedioate <-> (3E)-2-oxohex-3-enedioate  (intracellular)
   Genes: EKO11_2359

Genes: EKO11_3490, MetaCyc_GI1Q_3556_MONOMER, MetaCyc_GI1Q_4043_MONOMER, EKO11_3492, MetaCyc_GI1Q_3558_MONOMER, MetaCyc_GI1Q_4042_MONOMER, EKO11_2359, EKO11_1283, EKO11_2613, EKO11_3491, MetaCyc_GI1Q_138_MONOMER, MetaCyc_GI1Q_1309_MONOMER, MetaCyc_GI1Q_2335_MONOMER, MetaCyc_GI1Q_2447_MONOMER, MetaCyc_GI1Q_2472_MONOMER, MetaCyc_GI1Q_2596_MONOMER, MetaCyc_GI1Q_3557_MONOMER, EKO11_1191, EKO11_1193